A KEGG organism pathway
Organism: Bergeyella cardium (Prokaryotes > Bacteria > Bacteroidota > Bergeyella) (part 3 of 4)
The steps and any description are KEGG's general ones. This genome's genes are matched to them by orthology.

## Reaction sequence 39 (genes listed for only part of it)
2) S-Adenosyl-L-methionine <=> S-Adenosyl-L-homocysteine. Reaction R04858. No gene is listed for this step.
3) S-Adenosyl-L-homocysteine <=> L-Homocysteine. S-Adenosyl-L-homocysteine + H2O <=> Adenosine + L-Homocysteine (R00192, EC 3.13.2.1). Catalysed by adenosylhomocysteinase: DBX24_01440.
4) L-Serine + L-Homocysteine <=> L-Cystathionine. L-Serine + L-Homocysteine <=> L-Cystathionine + H2O (R01290, EC 4.2.1.22). Catalysed by cystathionine beta-synthase: DBX24_00260.

## Reaction sequence 40 (genes listed for only part of it)
1) Tetrahydrofolate <=> 5,10-Methylenetetrahydrofolate. 5,10-Methylenetetrahydrofolate + Glycine + H2O <=> Tetrahydrofolate + L-Serine (R00945, EC 2.1.2.1). Catalysed by glycine hydroxymethyltransferase: DBX24_07325.
2) 5,10-Methylenetetrahydrofolate <=> 5,10-Methenyltetrahydrofolate. 5,10-Methylenetetrahydrofolate + NADP+ <=> 5,10-Methenyltetrahydrofolate + NADPH (R01220, EC 1.5.1.5). Catalysed by methylenetetrahydrofolate dehydrogenase (NADP+) / methenyltetrahydrofolate cyclohydrolase: DBX24_05100.
3) 5,10-Methenyltetrahydrofolate <=> 10-Formyltetrahydrofolate. 5,10-Methenyltetrahydrofolate + H2O <=> 10-Formyltetrahydrofolate + H+ (R01655, EC 3.5.4.9). Catalysed by methylenetetrahydrofolate dehydrogenase (NADP+) / methenyltetrahydrofolate cyclohydrolase: DBX24_05100.
4) 10-Formyltetrahydrofolate <=> Tetrahydrofolate. Reaction R00943. No gene is listed for this step.

## Reaction sequence 41 (genes listed for only part of it)
1) 3-Phospho-D-glycerate <=> 3-Phosphonooxypyruvate. 3-Phospho-D-glycerate + NAD+ <=> 3-Phosphonooxypyruvate + NADH + H+ (R01513, EC 1.1.1.95). Catalysed by D-3-phosphoglycerate dehydrogenase / 2-oxoglutarate reductase: DBX24_01120, DBX24_02990.
2) 3-Phosphonooxypyruvate <=> O-Phospho-L-serine. O-Phospho-L-serine + 2-Oxoglutarate <=> 3-Phosphonooxypyruvate + L-Glutamate (R04173, EC 2.6.1.52). Catalysed by phosphoserine aminotransferase: serC (DBX24_01125).
3) O-Phospho-L-serine <=> L-Serine. Reaction R00582. No gene is listed for this step.

## Reaction sequence 42 (genes listed for only part of it)
1) GMP <=> Guanosine. GMP + H2O <=> Guanosine + Orthophosphate (R01227, EC 3.1.3.5). Catalysed by 5'-nucleotidase: DBX24_08575; 5'/3'-nucleotidase: surE (DBX24_04475).
2) Guanosine <=> Guanine. Guanosine + Orthophosphate <=> Guanine + alpha-D-Ribose 1-phosphate (R02147, EC 2.4.2.1). Catalysed by purine-nucleoside phosphorylase: DBX24_09030.
3) Guanine <=> Xanthine. Reaction R01676. No gene is listed for this step.
4) Xanthine <=> Urate. Reaction R02103 or R02107. No gene is listed for this step.

## Reaction sequence 43 (genes listed for only part of it)
1) 1,6-Anhydro-N-acetyl-beta-muramate <=> N-Acetylmuramic acid 6-phosphate. Reaction R12755. No gene is listed for this step.
2) N-Acetylmuramic acid 6-phosphate <=> N-Acetylmuramate. Reaction R11785. No gene is listed for this step.
3) N-Acetylmuramate <=> N-Acetylmuramic acid alpha-1-phosphate. N-Acetylmuramate + ATP <=> N-Acetylmuramic acid alpha-1-phosphate + ADP (R11024, EC 2.7.1.221). Catalysed by N-acetylmuramate 1-kinase: DBX24_04785.
4) N-Acetylmuramic acid alpha-1-phosphate <=> UDP-N-acetylmuramate. N-Acetylmuramic acid alpha-1-phosphate + UTP <=> UDP-N-acetylmuramate + Diphosphate (R11025, EC 2.7.7.99). Catalysed by N-acetyl-alpha-D-muramate 1-phosphate uridylyltransferase: DBX24_04795.

## Further reactions
* 3-Oxohexanoyl-CoA <=> Butanoyl-CoA + Acetyl-CoA. Acetyl-CoA + Butanoyl-CoA <=> CoA + 3-Oxohexanoyl-CoA (R01177, EC 2.3.1.9). Catalysed by acetyl-CoA C-acetyltransferase: DBX24_07145.
* D-Erythrose 4-phosphate + Glycerone phosphate <=> Sedoheptulose 1,7-bisphosphate. Sedoheptulose 1,7-bisphosphate <=> Glycerone phosphate + D-Erythrose 4-phosphate (R01829, EC 4.1.2.13). Catalysed by fructose-bisphosphate aldolase, class II: fbaA.
* (S)-3-Methyl-2-oxopentanoic acid <=> L-Isoleucine. L-Isoleucine + 2-Oxoglutarate <=> (S)-3-Methyl-2-oxopentanoic acid + L-Glutamate (R02199, EC 2.6.1.42). Catalysed by branched-chain amino acid aminotransferase: DBX24_07945.
* 5-Oxopentanoate <=> Glutarate. 5-Oxopentanoate + NAD+ + H2O <=> Glutarate + NADH + H+ (R02401, EC 1.2.1.20). Catalysed by succinate-semialdehyde dehydrogenase / glutarate-semialdehyde dehydrogenase: DBX24_03310.
* Hydrogenobyrinate a,c diamide <=> Cob(II)yrinate a,c diamide. Hydrogenobyrinate a,c diamide + Cobalt ion + ATP + H2O <=> Cob(II)yrinate a,c diamide + Orthophosphate + ADP + H+ (R05227, EC 6.6.1.2). Catalysed by cobaltochelatase CobN: DBX24_01600.
* alpha-D-Glucose 6-phosphate <=> beta-D-Glucose 6-phosphate (R02739, EC 5.3.1.9). Catalysed by glucose-6-phosphate isomerase: DBX24_03060.
* Uridine <=> alpha-D-Ribose 1-phosphate. Uridine + Orthophosphate <=> Uracil + alpha-D-Ribose 1-phosphate (R01876, EC 2.4.2.3). Catalysed by uridine phosphorylase: DBX24_01555.
* Thiamin monophosphate <=> Thiamin diphosphate. ATP + Thiamin monophosphate <=> ADP + Thiamin diphosphate (R00617, EC 2.7.4.16). Catalysed by thiamine-monophosphate kinase: thiL (DBX24_04455).
* 2-Methoxy-6-all-trans-polyprenyl-1,4-benzoquinol <=> 5-Methoxy-2-methyl-3-(all-trans-polyprenyl)benzene-1,4-diol. S-Adenosyl-L-methionine + 2-Methoxy-6-all-trans-polyprenyl-1,4-benzoquinol <=> S-Adenosyl-L-homocysteine + 5-Methoxy-2-methyl-3-(all-trans-polyprenyl)benzene-1,4-diol (R09737, EC 2.1.1.201). Catalysed by demethylmenaquinone methyltransferase / 2-methoxy-6-polyprenyl-1,4-benzoquinol methylase: ubiE.
* L-Homocysteine <=> L-Methionine. 5-Methyltetrahydrofolate + L-Homocysteine <=> Tetrahydrofolate + L-Methionine (R00946, EC 2.1.1.13). Catalysed by 5-methyltetrahydrofolate--homocysteine methyltransferase: metH (DBX24_00180), DBX24_02455.
* 2-Hydroxy-6-ketononatrienedioate <=> 2-Hydroxy-2,4-pentadienoate. 2-Hydroxy-6-ketononatrienedioate + H2O <=> 2-Hydroxy-2,4-pentadienoate + Fumarate (R06789, EC 3.7.1.14). Catalysed by 2-hydroxy-6-oxonona-2,4-dienedioate hydrolase: DBX24_03265.
* Coproporphyrin III <=> Fe-coproporphyrin III. Fe-coproporphyrin III + 2 H+ <=> Coproporphyrin III + Fe2+ (R11329, EC 4.99.1.9). Catalysed by protoporphyrin/coproporphyrin ferrochelatase: DBX24_04970.
* Nicotinate D-ribonucleotide <=> Deamino-NAD+. ATP + Nicotinate D-ribonucleotide <=> Diphosphate + Deamino-NAD+ (R03005, EC 2.7.7.18). Catalysed by nicotinate-nucleotide adenylyltransferase: DBX24_01735.
* Deamino-NAD+ <=> NAD+. ATP + Deamino-NAD+ + Ammonia <=> AMP + Diphosphate + NAD+ (R00189, EC 6.3.1.5). Catalysed by NAD+ synthase: nadE (DBX24_06125).
* (Z)-But-2-ene-1,2,3-tricarboxylate <=> (2S,3R)-3-Hydroxybutane-1,2,3-tricarboxylate. (2S,3R)-3-Hydroxybutane-1,2,3-tricarboxylate <=> (Z)-But-2-ene-1,2,3-tricarboxylate + H2O (R04425, EC 4.2.1.99). Catalysed by aconitate hydratase A / 2-methylisocitrate dehydratase: DBX24_02905.
* L-Leucine <=> 4-Methyl-2-oxopentanoate. L-Leucine + 2-Oxoglutarate <=> 4-Methyl-2-oxopentanoate + L-Glutamate (R01090, EC 2.6.1.42). Catalysed by branched-chain amino acid aminotransferase: DBX24_07945.
* 4-Methyl-2-oxopentanoate + Thiamin diphosphate <=> 3-Methyl-1-hydroxybutyl-ThPP + CO2 (R07601, EC 1.2.4.4). Catalysed by 2-oxoisovalerate dehydrogenase E1 component: DBX24_07085.
* 3-Methyl-1-hydroxybutyl-ThPP + Enzyme N6-(lipoyl)lysine <=> [Dihydrolipoyllysine-residue (2-methylpropanoyl)transferase] S-(3-methylbutanoyl)dihydrolipoyllysine + Thiamin diphosphate (R07602, EC 1.2.4.4). Catalysed by 2-oxoisovalerate dehydrogenase E1 component: DBX24_07085.
* 3-Methylcrotonyl-CoA <=> 3-Methylglutaconyl-CoA. ATP + 3-Methylcrotonyl-CoA + HCO3- <=> ADP + Orthophosphate + 3-Methylglutaconyl-CoA (R04138, EC 6.4.1.4). Catalysed by 3-methylcrotonyl-CoA carboxylase beta subunit: DBX24_01500.
* (S)-3-Hydroxy-3-methylglutaryl-CoA <=> Acetoacetate. (S)-3-Hydroxy-3-methylglutaryl-CoA <=> Acetyl-CoA + Acetoacetate (R01360, EC 4.1.3.4). Catalysed by hydroxymethylglutaryl-CoA lyase: DBX24_03465.
* Oxaloacetate <=> L-Aspartate. L-Aspartate + 2-Oxoglutarate <=> Oxaloacetate + L-Glutamate (R00355, EC 2.6.1.1). Catalysed by aspartate aminotransferase: DBX24_01475, DBX24_02120.
* N-Acetyl-L-glutamate 5-semialdehyde <=> N-Acetylornithine. N-Acetylornithine + 2-Oxoglutarate <=> N-Acetyl-L-glutamate 5-semialdehyde + L-Glutamate (R02283, EC 2.6.1.11). Catalysed by acetylornithine/N-succinyldiaminopimelate aminotransferase: DBX24_03515.
* Anthraniloyl-CoA <=> 2-Methylquinolin-4-ol. Anthraniloyl-CoA + 2 Malonyl-CoA <=> 2-Methylquinolin-4-ol + 3 CO2 + 3 CoA (R12049, EC 2.3.1.-). Catalysed by acyl carrier protein: DBX24_03105, DBX24_08165.
* Indoleglycerol phosphate <=> Indole. Indoleglycerol phosphate <=> Indole + D-Glyceraldehyde 3-phosphate (R02340, EC 4.2.1.20). Catalysed by tryptophan synthase beta chain: trpB (DBX24_00275).
* 5,10-Methylenetetrahydrofolate <=> 5-Methyltetrahydrofolate. 5-Methyltetrahydrofolate + NAD+ <=> 5,10-Methylenetetrahydrofolate + NADH + H+ (R07168, EC 1.5.1.54). Catalysed by methylenetetrahydrofolate reductase (NADH): metF (DBX24_04940).
* 2-Oxo-3-hydroxy-4-phosphobutanoate <=> O-Phospho-4-hydroxy-L-threonine. O-Phospho-4-hydroxy-L-threonine + 2-Oxoglutarate <=> 2-Oxo-3-hydroxy-4-phosphobutanoate + L-Glutamate (R05085, EC 2.6.1.52). Catalysed by phosphoserine aminotransferase: serC.
* 3-Amino-2-oxopropyl phosphate <=> Pyridoxine phosphate. 3-Amino-2-oxopropyl phosphate + 1-Deoxy-D-xylulose 5-phosphate <=> Pyridoxine phosphate + Orthophosphate + 2 H2O (R05838, EC 2.6.99.2). Catalysed by pyridoxine 5-phosphate synthase: DBX24_07205.
* Pyridoxine phosphate <=> Pyridoxal phosphate. Pyridoxine phosphate + Oxygen <=> Hydrogen peroxide + Pyridoxal phosphate (R00278, EC 1.4.3.5). Catalysed by pyridoxamine 5'-phosphate oxidase: pdxH (DBX24_01930).
* IMP <=> Inosine. IMP + H2O <=> Inosine + Orthophosphate (R01126, EC 3.1.3.5). Catalysed by 5'-nucleotidase: DBX24_08575; 5'/3'-nucleotidase: surE.
* AMP <=> Adenosine. AMP + H2O <=> Adenosine + Orthophosphate (R00183, EC 3.1.3.5). Catalysed by 5'-nucleotidase: DBX24_08575; 5'/3'-nucleotidase: surE.
* Inosine <=> Hypoxanthine. Inosine + Orthophosphate <=> Hypoxanthine + alpha-D-Ribose 1-phosphate (R01863, EC 2.4.2.1). Catalysed by purine-nucleoside phosphorylase: DBX24_09030.
* Thiamin monophosphate <=> Thiamine. Thiamin monophosphate + H2O <=> Thiamine + Orthophosphate (R02135, EC 3.1.3.1, 3.1.3.100). Catalysed by alkaline phosphatase: DBX24_01620; ribosome biogenesis GTPase / thiamine phosphate phosphatase: rsgA (DBX24_06725).
* Thiamine <=> Thiamin diphosphate. ATP + Thiamine <=> AMP + Thiamin diphosphate (R00619, EC 2.7.6.2). Catalysed by thiamine pyrophosphokinase: DBX24_01430.
* L-Glutamine <=> Carbamoyl phosphate. 2 ATP + L-Glutamine + HCO3- + H2O <=> 2 ADP + Orthophosphate + L-Glutamate + Carbamoyl phosphate (R00575, EC 6.3.5.5). Catalysed by carbamoyl-phosphate synthase large subunit: carB (DBX24_08305); carbamoyl-phosphate synthase small subunit: carA (DBX24_08280).
* Carbamoyl phosphate <=> N-Carbamoyl-L-aspartate. Carbamoyl phosphate + L-Aspartate <=> Orthophosphate + N-Carbamoyl-L-aspartate (R01397, EC 2.1.3.2). Catalysed by aspartate carbamoyltransferase catalytic subunit: DBX24_08275.
* N-Carbamoyl-L-aspartate <=> (S)-Dihydroorotate. (S)-Dihydroorotate + H2O <=> N-Carbamoyl-L-aspartate (R01993, EC 3.5.2.3). Catalysed by dihydroorotase: DBX24_02050.
* (S)-Dihydroorotate <=> Orotate. (S)-Dihydroorotate + Quinone <=> Orotate + Hydroquinone (R01868, EC 1.3.5.2). Catalysed by dihydroorotate dehydrogenase: DBX24_03555.
* Orotate + 5-Phospho-alpha-D-ribose 1-diphosphate <=> Orotidine 5'-phosphate. Orotidine 5'-phosphate + Diphosphate <=> Orotate + 5-Phospho-alpha-D-ribose 1-diphosphate (R01870, EC 2.4.2.10). Catalysed by uridine monophosphate synthetase: DBX24_01140.
* Orotidine 5'-phosphate <=> UMP. Orotidine 5'-phosphate <=> UMP + CO2 (R00965, EC 4.1.1.23). Catalysed by uridine monophosphate synthetase: DBX24_01140.
* 5-Hydroxyisourate <=> 5-Hydroxy-2-oxo-4-ureido-2,5-dihydro-1H-imidazole-5-carboxylate. 5-Hydroxyisourate + H2O <=> 5-Hydroxy-2-oxo-4-ureido-2,5-dihydro-1H-imidazole-5-carboxylate (R06601, EC 3.5.2.17). Catalysed by 5-hydroxyisourate hydrolase: uraH (DBX24_02250).
* ADP-glucose <=> Amylose. ADP-glucose + Amylose <=> ADP + Amylose (R02421, EC 2.4.1.21). Catalysed by starch synthase: DBX24_01040.
* 7,8-Dihydroneopterin 3'-triphosphate <=> 6-Pyruvoyltetrahydropterin. 7,8-Dihydroneopterin 3'-triphosphate <=> 6-Pyruvoyltetrahydropterin + Triphosphate (R04286, EC 4.2.3.12). Catalysed by 6-pyruvoyltetrahydropterin/6-carboxytetrahydropterin synthase: DBX24_02720.
* Ammonia <=> L-Glutamine. ATP + L-Glutamate + Ammonia <=> ADP + Orthophosphate + L-Glutamine (R00253, EC 6.3.1.2). Catalysed by glutamine synthetase: DBX24_04820.
* Chorismate <=> Anthranilate. Chorismate + Ammonia <=> Anthranilate + Pyruvate + H2O (R00985, EC 4.1.3.27). Catalysed by anthranilate synthase component II: DBX24_05695.
* Chorismate <=> Anthranilate. Chorismate + L-Glutamine <=> Anthranilate + Pyruvate + L-Glutamate (R00986, EC 4.1.3.27). Catalysed by anthranilate synthase component II: DBX24_05695.
* Indoleglycerol phosphate <=> L-Tryptophan. L-Serine + Indoleglycerol phosphate <=> L-Tryptophan + D-Glyceraldehyde 3-phosphate + H2O (R02722, EC 4.2.1.20). Catalysed by tryptophan synthase beta chain: trpB.
* (2R)-3-Sulfolactate <=> 3-Sulfopyruvate. (2R)-3-Sulfolactate + NAD+ <=> 3-Sulfopyruvate + NADH + H+ (R07136, EC 1.1.1.37). Catalysed by malate dehydrogenase: DBX24_01840.
* L-Tyrosine <=> 3-(4-Hydroxyphenyl)pyruvate. L-Tyrosine + 2-Oxoglutarate <=> 3-(4-Hydroxyphenyl)pyruvate + L-Glutamate (R00734, EC 2.6.1.1). Catalysed by aspartate aminotransferase: DBX24_01475, DBX24_02120.
* 3-Dehydrosphinganine <=> Sphinganine. Sphinganine + NADP+ <=> 3-Dehydrosphinganine + NADPH + H+ (R02978, EC 1.1.1.102). Catalysed by 3-dehydrosphinganine reductase: DBX24_05480.
* GTP <=> (8S)-3',8-Cyclo-7,8-dihydroguanosine 5'-triphosphate. GTP + S-Adenosyl-L-methionine + Reduced acceptor <=> (8S)-3',8-Cyclo-7,8-dihydroguanosine 5'-triphosphate + 5'-Deoxyadenosine + L-Methionine + Acceptor (R09394, EC 4.1.99.22). Catalysed by GTP 3',8-cyclase: moaA (DBX24_09110).
* L-Serine <=> Pyruvate. L-Serine <=> Pyruvate + Ammonia (R00220, EC 4.3.1.17). Catalysed by L-serine dehydratase: DBX24_01900.
* UDP-2-acetamido-2-deoxy-alpha-D-ribo-hex-3-uluronate <=> UDP-2-acetamido-3-amino-2,3-dideoxy-alpha-D-glucuronate. UDP-2-acetamido-2-deoxy-alpha-D-ribo-hex-3-uluronate + L-Glutamate <=> UDP-2-acetamido-3-amino-2,3-dideoxy-alpha-D-glucuronate + 2-Oxoglutarate (R10141, EC 2.6.1.98). Catalysed by UDP-2-acetamido-2-deoxy-ribo-hexuluronate aminotransferase: DBX24_00170.
* Decaprenol phosphate + UDP-N-acetyl-D-glucosamine <=> GlcNAc-pyrophosphoryldecaprenol. UDP-N-acetyl-D-glucosamine + Decaprenol phosphate <=> UMP + GlcNAc-pyrophosphoryldecaprenol (R12075, EC 2.7.8.35). Catalysed by UDP-GlcNAc:undecaprenyl-phosphate/decaprenyl-phosphate GlcNAc-1-phosphate transferase: DBX24_04605.
* L-Arginine <=> Agmatine. L-Arginine <=> Agmatine + CO2 (R00566, EC 4.1.1.19). Catalysed by arginine decarboxylase: DBX24_07640.
* (S)-Malate <=> Pyruvate + CO2. (S)-Malate + NADP+ <=> Pyruvate + CO2 + NADPH + H+ (R00216, EC 1.1.1.40). Catalysed by malate dehydrogenase (oxaloacetate-decarboxylating)(NADP+): DBX24_07060.
* Sulfate <=> Adenylyl sulfate. ATP + Sulfate <=> Diphosphate + Adenylyl sulfate (R00529, EC 2.7.7.4). Catalysed by sulfate adenylyltransferase subunit 1: DBX24_06170; sulfate adenylyltransferase subunit 2: cysD (DBX24_06175).
* 3'-Phosphoadenylyl sulfate <=> Sulfite. Thioredoxin + 3'-Phosphoadenylyl sulfate <=> Thioredoxin disulfide + Sulfite + Adenosine 3',5'-bisphosphate (R02021, EC 1.8.4.8). Catalysed by phosphoadenosine phosphosulfate reductase: DBX24_06180.
* Sulfite <=> Hydrogen sulfide. Hydrogen sulfide + 3 NADP+ + 3 H2O <=> Sulfite + 3 NADPH + 3 H+ (R00858, EC 1.8.1.2). Catalysed by sulfite reductase (NADPH) flavoprotein alpha-component: DBX24_04135.
* UDP-alpha-D-galactose <=> UDP-glucose. UDP-glucose <=> UDP-alpha-D-galactose (R00291, EC 5.1.3.2). Catalysed by UDP-glucose 4-epimerase: galE (DBX24_00175).
* 1-Acyl-sn-glycerol 3-phosphate <=> Phosphatidate. Phosphatidate + CoA <=> 1-Acyl-sn-glycerol 3-phosphate + Acyl-CoA (R02241, EC 2.3.1.51). Catalysed by 1-acyl-sn-glycerol-3-phosphate acyltransferase: DBX24_07550.
* L-Ornithine <=> L-Glutamate 5-semialdehyde. L-Ornithine + 2-Oxoglutarate <=> L-Glutamate 5-semialdehyde + L-Glutamate (R00667, EC 2.6.1.13). Catalysed by ornithine--oxo-acid transaminase: rocD (DBX24_04700).
* Chorismate <=> Prephenate (R01715, EC 5.4.99.5). Catalysed by chorismate mutase: DBX24_06730.
* Phenylpyruvate <=> L-Phenylalanine. L-Phenylalanine + 2-Oxoglutarate <=> Phenylpyruvate + L-Glutamate (R00694, EC 2.6.1.1). Catalysed by aspartate aminotransferase: DBX24_01475, DBX24_02120.
* Succinate semialdehyde <=> Succinate. Succinate semialdehyde + NAD+ + H2O <=> Succinate + NADH + H+ (R00713, EC 1.2.1.16). Catalysed by succinate-semialdehyde dehydrogenase / glutarate-semialdehyde dehydrogenase: DBX24_03310.
* Succinate semialdehyde <=> Succinate. Succinate semialdehyde + NADP+ + H2O <=> Succinate + NADPH + H+ (R00714, EC 1.2.1.16, 1.2.1.79). Catalysed by succinate-semialdehyde dehydrogenase / glutarate-semialdehyde dehydrogenase: DBX24_03310.
* alpha-D-Glucose 6-phosphate <=> D-Glucose 1-phosphate. D-Glucose 1-phosphate <=> alpha-D-Glucose 6-phosphate (R00959, EC 5.4.2.2). Catalysed by phosphoglucomutase: DBX24_09225.
* D-Glucose 1-phosphate <=> D-Glucose 6-phosphate (R08639, EC 5.4.2.2). Catalysed by phosphoglucomutase: DBX24_09225.
* Hexadecanoic acid <=> Palmitoyl-CoA. ATP + Hexadecanoic acid + CoA <=> AMP + Palmitoyl-CoA + Diphosphate (R01280, EC 6.2.1.3). Catalysed by long-chain-fatty-acid---CoA ligase: DBX24_01540, DBX24_08010.
* Ubiquinone + NADH + H+ => Ubiquinol + NAD+. Ubiquinone + NADH + H+ + 4 H+ <=> Ubiquinol + NAD+ + 4 H+ (R11945, EC 7.1.1.2). Catalysed by NADH-quinone oxidoreductase subunit A: ndhC (DBX24_06615); NADH-quinone oxidoreductase subunit B: DBX24_06620; NADH-quinone oxidoreductase subunit C: DBX24_06625; NADH-quinone oxidoreductase subunit D: DBX24_06630; NADH-quinone oxidoreductase subunit E: nuoE (DBX24_06635); NADH-quinone oxidoreductase subunit F: nuoF (DBX24_06640); NADH-quinone oxidoreductase subunit G: DBX24_06645; NADH-quinone oxidoreductase subunit H: nuoH (DBX24_06650); NADH-quinone oxidoreductase subunit I: DBX24_06655; NADH-quinone oxidoreductase subunit J: DBX24_06660; NADH-quinone oxidoreductase subunit K: nuoK (DBX24_06665); NADH-quinone oxidoreductase subunit L: nuoL (DBX24_06670); NADH-quinone oxidoreductase subunit M: DBX24_06675.
* D-Ribose 5-phosphate <=> 5-Phospho-alpha-D-ribose 1-diphosphate. ATP + D-Ribose 5-phosphate <=> AMP + 5-Phospho-alpha-D-ribose 1-diphosphate (R01049, EC 2.7.6.1). Catalysed by ribose-phosphate pyrophosphokinase: prs (DBX24_02865).
* 2-Oxoadipate <=> Glutaryl-CoA. 2-Oxoadipate + CoA + NAD+ <=> Glutaryl-CoA + CO2 + NADH + H+ (R01933, EC 1.2.1.-). Catalysed by dihydrolipoyl dehydrogenase: lpdA; 2-oxoglutarate dehydrogenase E2 component (dihydrolipoamide succinyltransferase): odhB, DBX24_07430.
* Malonyl-[acyl-carrier protein] + Hexadecanoyl-[acp] <=> 3-Oxostearoyl-[acp]. Hexadecanoyl-[acp] + Malonyl-[acyl-carrier protein] <=> 3-Oxostearoyl-[acp] + Acyl-carrier protein + CO2 (R07762, EC 2.3.1.179). Catalysed by 3-oxoacyl-[acyl-carrier-protein] synthase II: fabF.
* 3-Oxostearoyl-[acp] <=> (3R)-3-Hydroxyoctadecanoyl-[acyl-carrier protein]. 3-Oxostearoyl-[acp] + NADPH + H+ <=> (3R)-3-Hydroxyoctadecanoyl-[acyl-carrier protein] + NADP+ (R07763, EC 1.1.1.100). Catalysed by 3-oxoacyl-[acyl-carrier protein] reductase: fabG.
* (2E)-Octadecenoyl-[acp] <=> Octadecanoyl-[acyl-carrier protein]. (2E)-Octadecenoyl-[acp] + NADH + H+ <=> Octadecanoyl-[acyl-carrier protein] + NAD+ (R07765, EC 1.3.1.9). Catalysed by enoyl-[acyl-carrier protein] reductase I: DBX24_00690; enoyl-[acyl-carrier protein] reductase II: DBX24_00285.
* Acyl-carrier protein <=> Pantetheine 4'-phosphate. Acyl-carrier protein + H2O <=> Pantetheine 4'-phosphate + Apo-[acyl-carrier protein] (R01623, EC 3.1.4.14). Catalysed by acyl carrier protein phosphodiesterase: DBX24_08695.
* Propanoyl-CoA <=> Propanoyl phosphate. Propanoyl-CoA + Orthophosphate <=> Propanoyl phosphate + CoA (R00921, EC 2.3.1.8). Catalysed by phosphate acetyltransferase: DBX24_04220.
* L-Glutamate <=> L-Glutamine. L-Glutamine + H2O <=> L-Glutamate + Ammonia (R00256, EC 3.5.1.2, 6.3.5.5). Catalysed by glutaminase: DBX24_08415; carbamoyl-phosphate synthase large subunit: carB; carbamoyl-phosphate synthase small subunit: carA.
* 2-Oxoglutaramate <=> 2-Oxoglutarate. 2-Oxoglutaramate + H2O <=> 2-Oxoglutarate + Ammonia (R00269, EC 3.5.1.3). Catalysed by omega-amidase: DBX24_04660.
* L-Glutamate <=> D-Glutamate (R00260, EC 5.1.1.3). Catalysed by glutamate racemase: DBX24_00855.
* L-Glutamate <=> (S)-1-Pyrroline-5-carboxylate. (S)-1-Pyrroline-5-carboxylate + NAD+ + 2 H2O <=> L-Glutamate + NADH + H+ (R00707, EC 1.2.1.88). Catalysed by 1-pyrroline-5-carboxylate dehydrogenase: pruA.
* (4R)-4-Hydroxy-2-oxoglutarate <=> L-erythro-4-Hydroxyglutamate. L-erythro-4-Hydroxyglutamate + 2-Oxoglutarate <=> (4R)-4-Hydroxy-2-oxoglutarate + L-Glutamate (R05052, EC 2.6.1.1). Catalysed by aspartate aminotransferase: DBX24_01475, DBX24_02120.
* L-erythro-4-Hydroxyglutamate <=> L-1-Pyrroline-3-hydroxy-5-carboxylate. L-1-Pyrroline-3-hydroxy-5-carboxylate + NAD+ + 2 H2O <=> L-erythro-4-Hydroxyglutamate + NADH + H+ (R04444, EC 1.2.1.88). Catalysed by 1-pyrroline-5-carboxylate dehydrogenase: pruA.
* L-erythro-4-Hydroxyglutamate <=> L-1-Pyrroline-3-hydroxy-5-carboxylate. L-1-Pyrroline-3-hydroxy-5-carboxylate + NADP+ + 2 H2O <=> L-erythro-4-Hydroxyglutamate + NADPH + H+ (R04445, EC 1.2.1.88). Catalysed by 1-pyrroline-5-carboxylate dehydrogenase: pruA.
* L-erythro-4-Hydroxyglutamate <=> L-4-Hydroxyglutamate semialdehyde. L-erythro-4-Hydroxyglutamate + NADH + H+ <=> L-4-Hydroxyglutamate semialdehyde + NAD+ + H2O (R05051, EC 1.2.1.88). Catalysed by 1-pyrroline-5-carboxylate dehydrogenase: pruA.
* Glycine <=> L-2-Amino-3-oxobutanoic acid. Acetyl-CoA + Glycine <=> CoA + L-2-Amino-3-oxobutanoic acid (R00371, EC 2.3.1.29). Catalysed by glycine C-acetyltransferase: DBX24_00265, kbl (DBX24_01495).
* alpha-D-Ribose 1,2-cyclic phosphate 5-phosphate <=> D-Ribose 1,5-bisphosphate. alpha-D-Ribose 1,2-cyclic phosphate 5-phosphate + H2O <=> D-Ribose 1,5-bisphosphate (R10205, EC 3.1.4.55). Catalysed by phosphoribosyl 1,2-cyclic phosphate phosphodiesterase: DBX24_00635.
* Pyruvate <=> Acetyl-CoA. Pyruvate + CoA + NAD+ <=> Acetyl-CoA + CO2 + NADH + H+ (R00209, EC 1.2.1.104). Catalysed by pyruvate dehydrogenase E1 component subunit alpha: pdhA (DBX24_07910); pyruvate dehydrogenase E1 component subunit beta: DBX24_03395; dihydrolipoyl dehydrogenase: lpdA; pyruvate dehydrogenase E2 component (dihydrolipoyllysine-residue acetyltransferase): DBX24_07915.
* L-Cysteate <=> 3-Sulfopyruvate. L-Cysteate + 2-Oxoglutarate <=> 3-Sulfopyruvate + L-Glutamate (R02433, EC 2.6.1.1). Catalysed by aspartate aminotransferase: DBX24_01475, DBX24_02120.
* D-Alanine <=> D-Alanyl-D-alanine. ATP + 2 D-Alanine <=> ADP + Orthophosphate + D-Alanyl-D-alanine (R01150, EC 6.3.2.4). Catalysed by D-alanine-D-alanine ligase: DBX24_07850.
* 3-Sulfinylpyruvate <=> 3-Sulfino-L-alanine. 3-Sulfino-L-alanine + 2-Oxoglutarate <=> 3-Sulfinylpyruvate + L-Glutamate (R02619, EC 2.6.1.1). Catalysed by aspartate aminotransferase: DBX24_01475, DBX24_02120.
* L-Cysteine + [Enzyme]-cysteine <=> [Enzyme]-S-sulfanylcysteine. [Enzyme]-cysteine + L-Cysteine <=> [Enzyme]-S-sulfanylcysteine + L-Alanine (R07460, EC 2.8.1.7). Catalysed by cysteine desulfurase: DBX24_09220.
* Mercaptopyruvate <=> L-Cysteine. L-Cysteine + 2-Oxoglutarate <=> Mercaptopyruvate + Glutamate (R00896, EC 2.6.1.1). Catalysed by aspartate aminotransferase: DBX24_01475, DBX24_02120.
* Methylglyoxal <=> Hydroxyacetone. Methylglyoxal + NADPH + H+ <=> Hydroxyacetone + NADP+ (R02528, EC 1.1.1.-). Catalysed by NADP-dependent alcohol dehydrogenase: DBX24_00480.
* Phosphoenolpyruvate <=> Pyruvate. Nucleoside triphosphate + Pyruvate <=> NDP + Phosphoenolpyruvate (R02320, EC 2.7.1.40). Catalysed by pyruvate kinase: pyk.
* 2-Oxoglutarate <=> Succinyl-CoA. 2-Oxoglutarate + CoA + NAD+ <=> Succinyl-CoA + CO2 + NADH + H+ (R08549, EC 1.2.1.105). Catalysed by 2-oxoglutarate dehydrogenase E1 component: DBX24_01795; dihydrolipoyl dehydrogenase: lpdA; 2-oxoglutarate dehydrogenase E2 component (dihydrolipoamide succinyltransferase): odhB, DBX24_07430.
* D-Glutamate <=> D-Glutamine. D-Glutamine + H2O <=> D-Glutamate + Ammonia (R01579, EC 3.5.1.2). Catalysed by glutaminase: DBX24_08415.
* 2-Hydroxy-2,4-pentadienoate <=> 2-Hydroxy-6-oxonona-2,4-diene-1,9-dioate. 2-Hydroxy-2,4-pentadienoate + Succinate <=> 2-Hydroxy-6-oxonona-2,4-diene-1,9-dioate + H2O (R02603, EC 3.7.1.14). Catalysed by 2-hydroxy-6-oxonona-2,4-dienedioate hydrolase: DBX24_03265.
* (9Z,12Z,15Z)-Octadecatrienoic acid <=> Phosphatidylcholine. Phosphatidylcholine + H2O <=> 1-Acyl-sn-glycero-3-phosphocholine + (9Z,12Z,15Z)-Octadecatrienoic acid (R07859, EC 3.1.1.4). Catalysed by phospholipase A1/A2: DBX24_06245.
* (9Z,12Z,15Z)-Octadecatrienoic acid <=> Phosphatidylcholine. Phosphatidylcholine + H2O <=> 2-Acyl-sn-glycero-3-phosphocholine + (9Z,12Z,15Z)-Octadecatrienoic acid (R07860, EC 3.1.1.32). Catalysed by phospholipase A1/A2: DBX24_06245.
* Itaconate <=> Itaconyl-CoA. ATP + Itaconate + CoA <=> ADP + Orthophosphate + Itaconyl-CoA (R02404, EC 6.2.1.5). Catalysed by succinyl-CoA synthetase alpha subunit: sucD; succinyl-CoA synthetase beta subunit: sucC.
* GTP <=> Guanosine 3'-diphosphate 5'-triphosphate. ATP + GTP <=> AMP + Guanosine 3'-diphosphate 5'-triphosphate (R00429, EC 2.7.6.5). Catalysed by GTP diphosphokinase / guanosine-3',5'-bis(diphosphate) 3'-diphosphatase: DBX24_01640.
* Guanosine 3',5'-bis(diphosphate) <=> GDP. Guanosine 3',5'-bis(diphosphate) + H2O <=> GDP + Diphosphate (R00336, EC 3.1.7.2). Catalysed by GTP diphosphokinase / guanosine-3',5'-bis(diphosphate) 3'-diphosphatase: DBX24_01640.
* GDP <=> GTP. GTP + Pyruvate <=> GDP + Phosphoenolpyruvate (R00430, EC 2.7.1.40). Catalysed by pyruvate kinase: pyk.
* Guanine <=> GMP. GMP + Diphosphate <=> Guanine + 5-Phospho-alpha-D-ribose 1-diphosphate (R01229, EC 2.4.2.8). Catalysed by hypoxanthine phosphoribosyltransferase: hpt (DBX24_00540).
* Xanthine <=> Xanthosine 5'-phosphate. Xanthosine 5'-phosphate + Diphosphate <=> Xanthine + 5-Phospho-alpha-D-ribose 1-diphosphate (R02142, EC 2.4.2.8). Catalysed by hypoxanthine phosphoribosyltransferase: hpt.
* Xanthosine 5'-phosphate <=> Xanthosine. Xanthosine 5'-phosphate + H2O <=> Xanthosine + Orthophosphate (R02719, EC 3.1.3.5). Catalysed by 5'-nucleotidase: DBX24_08575; 5'/3'-nucleotidase: surE.
* Xanthosine <=> Xanthine. Xanthosine + Orthophosphate <=> Xanthine + alpha-D-Ribose 1-phosphate (R02297, EC 2.4.2.1). Catalysed by purine-nucleoside phosphorylase: DBX24_09030.
* dGTP <=> dGMP. dGTP + H2O <=> dGMP + Diphosphate (R01855, EC 3.6.1.-). Catalysed by XTP/dITP diphosphohydrolase: rdgB (DBX24_07275).
* dGTP <=> Deoxyguanosine. dGTP + H2O <=> Deoxyguanosine + Triphosphate (R01856, EC 3.1.5.1). Catalysed by dGTPase: dgt (DBX24_07040).
* Deoxyguanosine <=> dGMP. dGMP + H2O <=> Deoxyguanosine + Orthophosphate (R01968, EC 3.1.3.5). Catalysed by 5'-nucleotidase: DBX24_08575; 5'/3'-nucleotidase: surE.
* Deoxyguanosine <=> Guanine. Deoxyguanosine + Orthophosphate <=> Guanine + 2-Deoxy-D-ribose 1-phosphate (R01969, EC 2.4.2.1). Catalysed by purine-nucleoside phosphorylase: DBX24_09030.
* GTP <=> dGTP. GTP + Formate <=> dGTP + CO2 + H2O (R11633, EC 1.1.98.6). Catalysed by ribonucleoside-triphosphate reductase (formate): nrdD (DBX24_05655).
* Dihydrofolate <=> Folate. Dihydrofolate + NAD+ <=> Folate + NADH + H+ (R02235, EC 1.5.1.3). Catalysed by dihydrofolate reductase: DBX24_08345.
* Folate <=> Tetrahydrofolate. Tetrahydrofolate + 2 NAD+ <=> Folate + 2 NADH + 2 H+ (R00937, EC 1.5.1.3). Catalysed by dihydrofolate reductase: DBX24_08345.
* Folinic acid <=> 5,10-Methenyltetrahydrofolate. ATP + Folinic acid + H+ <=> ADP + Orthophosphate + 5,10-Methenyltetrahydrofolate (R02301, EC 6.3.3.2). Catalysed by 5-formyltetrahydrofolate cyclo-ligase: DBX24_05340.
* Tetrahydrofolate <=> 10-Formyltetrahydrofolate. L-Methionyl-tRNA + 10-Formyltetrahydrofolate <=> Tetrahydrofolate + N-Formylmethionyl-tRNA (R03940, EC 2.1.2.9). Catalysed by methionyl-tRNA formyltransferase: DBX24_07800.
* Tetrahydrofolate <=> 5,10-Methenyltetrahydrofolate. 5'-Phosphoribosylglycinamide + 5,10-Methenyltetrahydrofolate + H2O <=> 5'-Phosphoribosyl-N-formylglycinamide + Tetrahydrofolate (R04326, EC 2.1.2.2). Catalysed by phosphoribosylglycinamide formyltransferase 1: DBX24_01835, purN.
* Folate <=> Tetrahydrofolate. Tetrahydrofolate + 2 NADP+ <=> Folate + 2 NADPH + 2 H+ (R00940, EC 1.5.1.3). Catalysed by dihydrofolate reductase: DBX24_08345.
* Dihydrofolate <=> Folate. Dihydrofolate + NADP+ <=> Folate + NADPH + H+ (R02236, EC 1.5.1.3). Catalysed by dihydrofolate reductase: DBX24_08345.
* Thiosulfate <=> Sulfite. Thiosulfate + Cyanide ion <=> Sulfite + Thiocyanate (R01931, EC 2.8.1.1). Catalysed by thiosulfate sulfurtransferase: DBX24_00460, DBX24_06145.
* Adenosine <=> Adenine. Adenosine + Orthophosphate <=> Adenine + alpha-D-Ribose 1-phosphate (R01561, EC 2.4.2.1). Catalysed by purine-nucleoside phosphorylase: DBX24_09030.
* AMP <=> Adenine. AMP + Diphosphate <=> Adenine + 5-Phospho-alpha-D-ribose 1-diphosphate (R00190, EC 2.4.2.7). Catalysed by adenine phosphoribosyltransferase: DBX24_02850.
* dATP <=> dADP. dATP + Pyruvate <=> dADP + Phosphoenolpyruvate (R01138, EC 2.7.1.40). Catalysed by pyruvate kinase: pyk.
* dADP <=> dAMP. ATP + dAMP <=> ADP + dADP (R01547, EC 2.7.4.3). Catalysed by adenylate kinase: DBX24_00525.
* dAMP <=> Deoxyadenosine. dAMP + H2O <=> Deoxyadenosine + Orthophosphate (R02088, EC 3.1.3.5). Catalysed by 5'-nucleotidase: DBX24_08575; 5'/3'-nucleotidase: surE.

The pathway described above: Metabolic pathways - Bergeyella cardium
KEGG pathway bcad01100
